AGORA2 Escherichia coli NCCP15657: Purine synthesis
Organism: Escherichia coli NCCP15657
13 reactions and 13 genes.

1. adenylsuccinate lyase, EC 4.3.2.2
   N6-(1,2-Dicarboxyethyl)-AMP ⇌ AMP + Fumarate  (cytosol)
   Genes: (WAK_RS0116490 or WP_000423729.1) or (WP_000423729.1 or WAK_RS0116490)
   Rhea 16856; KEGG R01083; MetaNetX MNXR95493

2. adenylosuccinate lyase, EC 4.3.2.2
   (S)-2-[5-Amino-1-(5-phospho-D-ribosyl)imidazole-4-carboxamido]succinate ⇌ 5-Amino-1-(5-Phospho-D-ribosyl)imidazole-4-carboxamide + Fumarate  (cytosol)
   Genes: (WAK_RS0116490 or WP_000423729.1) or (WAK_RS0116490 or WP_000423729.1)
   MetaNetX MNXR95494

3. Phosphoribosylaminoimidazolecarboxamide Formyltransferase, EC 2.1.2.3
   10-Formyltetrahydrofolate + 5-Amino-1-(5-Phospho-D-ribosyl)imidazole-4-carboxamide ⇌ 5-Formamido-1-(5-phospho-D-ribosyl)imidazole-4-carboxamide + 5,6,7,8-Tetrahydrofolate  (cytosol)
   Genes: 1169863.3.4806_12.peg
   Rhea 22195; KEGG R04560; MetaNetX MNXR95639

4. IMP Cyclohydrolase, EC 2.1.2.3, 3.5.4.10
   H2O + IMP ⇌ 5-Formamido-1-(5-phospho-D-ribosyl)imidazole-4-carboxamide  (cytosol)
   Genes: 1169863.3.4806_12.peg
   Rhea 18448; KEGG R01127; MetaNetX MNXR100783

5. Glutamine Phosphoribosyldiphosphate Amidotransferase, EC 2.4.2.14
   L-glutamine + H2O + 5-Phospho-alpha-D-ribose 1-diphosphate → L-glutamate + Diphosphate + 5-Phospho-beta-D-ribosylamine  (cytosol)
   Genes: 1169863.3.2120.peg
   Rhea 14908; KEGG R01072; MetaNetX MNXR100287

6. phosphoribosylglycinamide synthetase, EC 6.3.4.13
   ATP + Glycine + 5-Phospho-beta-D-ribosylamine → ADP + N1-(5-Phospho-D-ribosyl)glycinamide + H+ + phosphate  (cytosol)
   Genes: 1169863.3.4805.peg
   MetaNetX MNXR69784

7. phosphoribosylglycinamide formyltransferase, irreversible, EC 2.1.2.2
   10-Formyltetrahydrofolate + N1-(5-Phospho-D-ribosyl)glycinamide → N2-Formyl-N1-(5-phospho-D-ribosyl)glycinamide + H+ + 5,6,7,8-Tetrahydrofolate  (cytosol)
   Genes: 1169863.3.1120_4.peg or 1169863.3.2299_3.peg
   MetaNetX MNXR2551

8. Phosphoribosylformylglycinamidine Synthase, EC 6.3.5.3
   ATP + N2-Formyl-N1-(5-phospho-D-ribosyl)glycinamide + L-glutamine + H2O → ADP + 2-(Formamido)-N1-(5-phospho-D-ribosyl)acetamidine + L-glutamate + H+ + phosphate  (cytosol)
   Genes: 1169863.3.2361_5_6.peg or 1169863.3.2361_5_6.peg
   MetaNetX MNXR103165

9. phosphoribosylaminoimidazole synthase, EC 6.3.3.1
   ATP + 2-(Formamido)-N1-(5-phospho-D-ribosyl)acetamidine → ADP + 5-amino-1-(5-phospho-D-ribosyl)imidazole + 2 H+ + phosphate  (cytosol)
   Genes: 1169863.3.2298_8.peg
   MetaNetX MNXR103157

10. Phosphoribosylaminoimidazole carboxylase, EC 4.1.1.21
   5-amino-1-(5-phospho-D-ribosyl)imidazole + ATP + Bicarbonate → 5-amino-1-(5-phospho-D-ribosyl)imidazole-4-carboxylate + ADP + H+ + phosphate  (cytosol)
   Genes: 1169863.3.3863_9.peg
   MetaNetX MNXR79878

11. phosphoribosylaminoimidazolesuccinocarboxamide synthase, EC 6.3.2.6
   5-amino-1-(5-phospho-D-ribosyl)imidazole-4-carboxylate + L-aspartate + ATP → (S)-2-[5-Amino-1-(5-phospho-D-ribosyl)imidazole-4-carboxamido]succinate + ADP + H+ + phosphate  (cytosol)
   Genes: 1169863.3.2274_10.peg
   MetaNetX MNXR103158

12. GAR transformylase-T, EC 2.1.2.-
   ATP + Formate + N1-(5-Phospho-D-ribosyl)glycinamide → ADP + N2-Formyl-N1-(5-phospho-D-ribosyl)glycinamide + H+ + phosphate  (cytosol)
   Genes: WAK_RS0105510
   MetaNetX MNXR2552

13. Insosine Kinase, EC 2.7.1.73
   ATP + Inosine → ADP + H+ + IMP  (cytosol)
   Genes: WAK_RS0118985
   Rhea 21143; KEGG R01131; MetaNetX MNXR100845

Genes: WAK_RS0116490, WP_000423729.1, 1169863.3.4806_12.peg, 1169863.3.3863_9.peg, 1169863.3.1120_4.peg, 1169863.3.2299_3.peg, WAK_RS0105510, 1169863.3.2120.peg, WAK_RS0118985, 1169863.3.4805.peg, 1169863.3.2298_8.peg, 1169863.3.2274_10.peg, 1169863.3.2361_5_6.peg